A KEGG organism pathway
Organism: Ligilactobacillus faecis (Prokaryotes > Bacteria > Bacilli > Ligilactobacillus)
Genes are placed on KEGG's reference pathway by orthology. The organism may not use every step.

Reaction sequence 1
(1) ADP => dADP. dADP + Thioredoxin disulfide + H2O <=> Thioredoxin + ADP (R02017, EC 1.17.4.1). Catalysed by ribonucleoside-diphosphate reductase alpha chain: nrdE (QFX10_05755); ribonucleoside-diphosphate reductase beta chain: nrdF (QFX10_05750).
(2) dADP <=> dATP. ATP + dADP <=> ADP + dATP (R01137, EC 2.7.4.6). Catalysed by nucleoside-diphosphate kinase: QFX10_05305.
(3) New starting compound: GDP => dGDP. dGDP + Thioredoxin disulfide + H2O <=> GDP + Thioredoxin (R02019, EC 1.17.4.1). Catalysed by ribonucleoside-diphosphate reductase alpha chain: nrdE; ribonucleoside-diphosphate reductase beta chain: nrdF.
(4) dGDP <=> dGTP. ATP + dGDP <=> ADP + dGTP (R01857, EC 2.7.4.6). Catalysed by nucleoside-diphosphate kinase: QFX10_05305.
(5) New starting compound: CDP => dCDP. dCDP + Thioredoxin disulfide + H2O <=> Thioredoxin + CDP (R02024, EC 1.17.4.1). Catalysed by ribonucleoside-diphosphate reductase alpha chain: nrdE; ribonucleoside-diphosphate reductase beta chain: nrdF.
(6) dCDP <=> dCTP. ATP + dCDP <=> ADP + dCTP (R02326, EC 2.7.4.6). Catalysed by nucleoside-diphosphate kinase: QFX10_05305.
(7) New starting compound: UDP <=> dUDP. dUDP + Thioredoxin disulfide + H2O <=> Thioredoxin + UDP (R02018, EC 1.17.4.1). Catalysed by ribonucleoside-diphosphate reductase alpha chain: nrdE; ribonucleoside-diphosphate reductase beta chain: nrdF.
(8) dUDP <=> dUTP. ATP + dUDP <=> ADP + dUTP (R02331, EC 2.7.4.6). Catalysed by nucleoside-diphosphate kinase: QFX10_05305.

Reaction sequence 2
(1) UDP <=> dUDP. Reaction R02018 (nrdE, nrdF), as in step 7 of reaction sequence 1.
(2) dUDP <=> dUTP. Reaction R02331 (QFX10_05305), as in step 8 of reaction sequence 1.
(3) dUTP => dUMP. dUTP + H2O <=> dUMP + Diphosphate (R02100, EC 3.6.1.23). Catalysed by dUTP diphosphatase: QFX10_05595.
(4) dUMP => dTMP. dUMP + 5,10-Methylenetetrahydrofolate <=> Dihydrofolate + dTMP (R02101, EC 2.1.1.45). Catalysed by thymidylate synthase: QFX10_09070.
(5) dTMP => dTDP. ATP + dTMP <=> ADP + dTDP (R02094, EC 2.7.4.9). Catalysed by dTMP kinase: tmk (QFX10_07120).
(6) dTDP <=> dTTP. ATP + dTDP <=> ADP + dTTP (R02093, EC 2.7.4.6). Catalysed by nucleoside-diphosphate kinase: QFX10_05305.

Reaction sequence 3
(1) IMP => Xanthosine 5'-phosphate. IMP + NAD+ + H2O <=> Xanthosine 5'-phosphate + NADH + H+ (R01130, EC 1.1.1.205). Catalysed by IMP dehydrogenase: guaB (QFX10_05870).
(2) Xanthosine 5'-phosphate => GMP. ATP + Xanthosine 5'-phosphate + Ammonia <=> AMP + Diphosphate + GMP (R01230, EC 6.3.5.2). Catalysed by GMP synthase (glutamine-hydrolysing): guaA (QFX10_04655). Alternatively: ATP + Xanthosine 5'-phosphate + L-Glutamine + H2O <=> AMP + Diphosphate + GMP + L-Glutamate (R01231, EC 6.3.5.2). Catalysed by GMP synthase (glutamine-hydrolysing): guaA.
(3) GMP <=> GDP. ATP + GMP <=> ADP + GDP (R00332, EC 2.7.4.8). Catalysed by guanylate kinase: QFX10_02805, gmk (QFX10_09370).
(4) GDP <=> GTP. ATP + GDP <=> ADP + GTP (R00330, EC 2.7.4.6). Catalysed by nucleoside-diphosphate kinase: QFX10_05305.

Reaction sequence 4
(1) UMP <=> UDP. ATP + UMP <=> ADP + UDP (R00158, EC 2.7.4.22). Catalysed by uridylate kinase: pyrH (QFX10_08670).
(2) UDP <=> UTP. ATP + UDP <=> ADP + UTP (R00156, EC 2.7.4.6). Catalysed by nucleoside-diphosphate kinase: QFX10_05305.
(3) UTP => CTP. ATP + UTP + Ammonia <=> ADP + Orthophosphate + CTP (R00571, EC 6.3.4.2). Catalysed by CTP synthase: QFX10_06715. Alternatively: ATP + UTP + L-Glutamine + H2O <=> ADP + Orthophosphate + CTP + L-Glutamate (R00573, EC 6.3.4.2). Catalysed by CTP synthase: QFX10_06715.
(4) CTP <=> CDP. ATP + CDP <=> ADP + CTP (R00570, EC 2.7.4.6). Catalysed by nucleoside-diphosphate kinase: QFX10_05305.

Reaction sequence 5
(1) IMP => N6-(1,2-Dicarboxyethyl)-AMP. GTP + IMP + L-Aspartate <=> GDP + Orthophosphate + N6-(1,2-Dicarboxyethyl)-AMP (R01135, EC 6.3.4.4). Catalysed by adenylosuccinate synthase: QFX10_03470.
(2) N6-(1,2-Dicarboxyethyl)-AMP => AMP. N6-(1,2-Dicarboxyethyl)-AMP <=> Fumarate + AMP (R01083, EC 4.3.2.2). Catalysed by adenylosuccinate lyase: purB (QFX10_07650).
(3) AMP <=> ADP. ATP + AMP <=> 2 ADP (R00127, EC 2.7.4.3). Catalysed by adenylate kinase: QFX10_01775.
(4) ADP <=> ATP. ATP + NDP <=> ADP + Nucleoside triphosphate (R00331, EC 2.7.4.6). Catalysed by nucleoside-diphosphate kinase: QFX10_05305.

Further reactions
  Adenine <=> AMP. AMP + Diphosphate <=> Adenine + 5-Phospho-alpha-D-ribose 1-diphosphate (R00190, EC 2.4.2.7). Catalysed by adenine phosphoribosyltransferase: QFX10_09515.
  Hypoxanthine => IMP. IMP + Diphosphate <=> Hypoxanthine + 5-Phospho-alpha-D-ribose 1-diphosphate (R01132, EC 2.4.2.8). Catalysed by hypoxanthine phosphoribosyltransferase: hpt (QFX10_05420).
  GMP => IMP. IMP + Ammonia + NADP+ <=> GMP + NADPH + H+ (R01134, EC 1.7.1.7). Catalysed by GMP reductase: QFX10_07560.
  Guanine => GMP. GMP + Diphosphate <=> Guanine + 5-Phospho-alpha-D-ribose 1-diphosphate (R01229, EC 2.4.2.22, 2.4.2.8). Catalysed by hypoxanthine phosphoribosyltransferase: hpt; xanthine phosphoribosyltransferase: QFX10_06875.
  dGMP <=> dGDP. ATP + dGMP <=> ADP + dGDP (R02090, EC 2.7.4.8). Catalysed by guanylate kinase: QFX10_02805, gmk.
  Uracil => UMP. UMP + Diphosphate <=> Uracil + 5-Phospho-alpha-D-ribose 1-diphosphate (R00966, EC 2.4.2.9). Catalysed by uracil phosphoribosyltransferase: upp (QFX10_10795); pyrimidine operon attenuation protein / uracil phosphoribosyltransferase: pyrR (QFX10_08725).
  Uridine => UMP. ATP + Uridine <=> ADP + UMP (R00964, EC 2.7.1.48). Catalysed by uridine kinase: udk (QFX10_08505).
  Uridine => UMP. GTP + Uridine <=> GDP + UMP (R00968, EC 2.7.1.48). Catalysed by uridine kinase: udk.
  Cytidine => CMP. ATP + Cytidine <=> ADP + CMP (R00513, EC 2.7.1.48). Catalysed by uridine kinase: udk.
  CMP <=> CDP. ATP + CMP <=> ADP + CDP (R00512, EC 2.7.4.25). Catalysed by CMP/dCMP kinase: cmk (QFX10_09130).
  Cytidine => CMP. GTP + Cytidine <=> GDP + CMP (R00517, EC 2.7.1.48). Catalysed by uridine kinase: udk.
  dCMP => dUMP. dCMP + H2O <=> dUMP + Ammonia (R01663, EC 3.5.4.12). Catalysed by dCMP deaminase: QFX10_10275.
  dUMP => dUDP. ATP + dUMP <=> ADP + dUDP (R02098, EC 2.7.4.9). Catalysed by dTMP kinase: tmk.
  Deoxyuridine => dUMP. ATP + Deoxyuridine <=> ADP + dUMP (R02099, EC 2.7.1.21). Catalysed by thymidine kinase: QFX10_10815.
  dCMP <=> dCDP. ATP + dCMP <=> ADP + dCDP (R01665, EC 2.7.4.25). Catalysed by CMP/dCMP kinase: cmk.
  Thymidine => dTMP. ATP + Thymidine <=> ADP + dTMP (R01567, EC 2.7.1.21). Catalysed by thymidine kinase: QFX10_10815.
  Xanthine => Xanthosine 5'-phosphate. Xanthosine 5'-phosphate + Diphosphate <=> Xanthine + 5-Phospho-alpha-D-ribose 1-diphosphate (R02142, EC 2.4.2.22, 2.4.2.8). Catalysed by hypoxanthine phosphoribosyltransferase: hpt; xanthine phosphoribosyltransferase: QFX10_06875.
  ATP => dATP. ATP + Formate <=> dATP + CO2 + H2O (R11634, EC 1.1.98.6). Catalysed by ribonucleoside-triphosphate reductase (formate): nrdD (QFX10_07470).
  GTP => dGTP. GTP + Formate <=> dGTP + CO2 + H2O (R11633, EC 1.1.98.6). Catalysed by ribonucleoside-triphosphate reductase (formate): nrdD.
  UTP => dUTP. UTP + Formate <=> dUTP + CO2 + H2O (R11635, EC 1.1.98.6). Catalysed by ribonucleoside-triphosphate reductase (formate): nrdD.
  CTP => dCTP. CTP + Formate <=> dCTP + CO2 + H2O (R11636, EC 1.1.98.6). Catalysed by ribonucleoside-triphosphate reductase (formate): nrdD.
  XTP => Xanthosine 5'-phosphate. XTP + H2O <=> Xanthosine 5'-phosphate + Diphosphate (R02720, EC 3.6.1.66). Catalysed by XTP/dITP diphosphohydrolase: QFX10_10900.
  dIDP <=> dITP. ATP + dIDP <=> ADP + dITP (R03530, EC 2.7.4.6). Catalysed by nucleoside-diphosphate kinase: QFX10_05305.
  dITP => 2'-Deoxyinosine 5'-phosphate. dITP + H2O <=> 2'-Deoxyinosine 5'-phosphate + Diphosphate (R03531, EC 3.6.1.66). Catalysed by XTP/dITP diphosphohydrolase: QFX10_10900.
  IDP <=> ITP. ATP + IDP <=> ADP + ITP (R00722, EC 2.7.4.6). Catalysed by nucleoside-diphosphate kinase: QFX10_05305.
  dAMP <=> dADP. ATP + dAMP <=> ADP + dADP (R01547, EC 2.7.4.3). Catalysed by adenylate kinase: QFX10_01775.

The pathway described above: Nucleotide metabolism - Ligilactobacillus faecis
KEGG pathway lfd01232
Class: Pathway map

Modules complete in this genome
  Adenine ribonucleotide biosynthesis, IMP => ADP,ATP (M00049)
  Guanine ribonucleotide biosynthesis, IMP => GDP,GTP (M00050)
  Pyrimidine ribonucleotide biosynthesis, UMP => UDP/UTP,CDP/CTP (M00052)
  Deoxyribonucleotide biosynthesis, ADP/GDP/CDP/UDP => dATP/dGTP/dCTP/dUTP (M00053)
  Pyrimidine deoxyribonucleotide biosynthesis, UDP => dTTP (M00938)
